Fatty acid oxidation in Escherichia coli TA143
Subsystem of AGORA2 Escherichia coli TA143, a genome-scale metabolic model of Escherichia coli TA143, version 2.01. It holds 10 reactions and 8 genes.

reaction | equation | compartment | EC | gene rule | PMID
ACACT2r: acetyl-CoA C-acyltransferase (butanoyl-CoA) (r) | Acetyl-CoA + Butanoyl-CoA <-> 3-Oxohexanoyl-CoA + Coenzyme A | cytosol | 2.3.1.16 | (ECMG_RS11075 or ECMG_RS10510 or ECMG_RS02815) or (ECMG_RS02815 or ECMG_RS10510 or ECMG_RS07965 or ECMG_RS11075) | -
ACACT3r: acetyl-CoA C-acyltransferase (hexanoyl-CoA) (r) | Acetyl-CoA + Hexanoyl-CoA (n-C6:0CoA) <-> 3-Oxooctanoyl-CoA + Coenzyme A | cytosol | 2.3.1.16 | ECMG_RS02815 or ECMG_RS10510 or ECMG_RS11075 | -
ACACT4r: acetyl-CoA C-acyltransferase (octanoyl-CoA) (r) | Acetyl-CoA + Octanoyl-CoA (n-C8:0CoA) <-> 3-Oxodecanoyl-CoA + Coenzyme A | cytosol | 2.3.1.16 | ECMG_RS11075 or ECMG_RS10510 or ECMG_RS02815 | -
ACACT5r: acetyl-CoA C-acyltransferase (decanoyl-CoA) (r) | Acetyl-CoA + Decanoyl-CoA (n-C10:0CoA) <-> 3-Oxododecanoyl-CoA + Coenzyme A | cytosol | 2.3.1.16 | ECMG_RS10510 or ECMG_RS11075 or ECMG_RS02815 | -
ACACT6r: acetyl-CoA C-acyltransferase (dodecanoyl-CoA) (r) | Acetyl-CoA + Dodecanoyl-CoA (n-C12:0CoA) <-> 3-Oxotetradecanoyl-CoA + Coenzyme A | cytosol | 2.3.1.16 | ECMG_RS02815 or ECMG_RS10510 or ECMG_RS11075 | -
ACACT7r: acetyl-CoA C-acyltransferase (tetradecanoyl-CoA) (r) | Acetyl-CoA + Tetradecanoyl-CoA (n-C14:0CoA) <-> 3-oxopalmitoyl-CoA(4-) + Coenzyme A | cytosol | 2.3.1.16 | ECMG_RS02815 or ECMG_RS11075 or ECMG_RS10510 | -
ACOATA: Acetyl Coenzyme A Acp Transacylase | acyl carrier protein + Acetyl-CoA <-> Acetyl-ACP + Coenzyme A | cytosol | 2.3.1.38 | ECMG_RS16485 and ECMG_RS16505 | -
BBTCOAOX: Butyrobetainyl-CoA conversion to crotonobetainyl-CoA | gamma-butyrobetainyl-CoA + Nicotinamide adenine dinucleotide <-> crotonobetainyl-CoA + proton + Nicotinamide adenine dinucleotide - reduced | cytosol | - | - | -
CRNCBCT: crotonobetainyl-CoA: carnitine CoA transferase | L-Carnitine + crotonobetainyl-CoA <-> L-Carnitinyl-CoA + crotonobetaine | cytosol | 2.8.3.21 | ECMG_RS21530 | -
MCOATA: Malonyl Coenzyme A-Acp Transacylase | acyl carrier protein + Malonyl-CoA <-> Coenzyme A + Malonyl-[acyl-carrier protein] | cytosol | 2.3.1.85 | ECMG_RS16500 | -